One subsystem of Methylomicrobium (SergioBordel/ModelsMethanotrophs), a genome-scale metabolic model of Methylotuvimicrobium alcaliphilum: 26 reactions and 20 genes.
The model file names no subsystems; reactions are grouped by the subsystem or pathway that their identifiers have in BiGG, VMH, KEGG or MetaCyc, so a group may be only a fragment of its pathway.

reaction | equation | compartment | EC | gene rule | PMID
ATP:L-aspartate 4-phosphotransferase | ATP + L-Aspartate ⇌ ADP + 4-Phospho-L-aspartate | cytosol_0 | 2.7.2.4 | 6666666.308629.peg.3454 | -
L-Aspartate-4-semialdehyde:NADP+ oxidoreductase (phosphorylating) | NADPH + H+ + 4-Phospho-L-aspartate → NADP + Phosphate + L-Aspartate4-semialdehyde | cytosol_0 | 1.2.1.11 | 6666666.308629.peg.3765 | -
L-Homoserine:NAD+ oxidoreductase | NAD + L-Homoserine ⇌ NADH + H+ + L-Aspartate4-semialdehyde | cytosol_0 | 1.1.1.3 | 6666666.308629.peg.1644 | -
L-Homoserine:NADP+ oxidoreductase | NADP + L-Homoserine ⇌ NADPH + H+ + L-Aspartate4-semialdehyde | cytosol_0 | 1.1.1.3 | 6666666.308629.peg.1644 | -
ATP:L-homoserine O-phosphotransferase | ATP + L-Homoserine ⇌ ADP + H+ + O-Phospho-L-homoserine | cytosol_0 | 2.7.1.39 | - | -
O phospho L homoserine phosphate lyase adding waterL threonine forming | H2O + O-Phospho-L-homoserine → Phosphate + L-Threonine | cytosol_0 | 4.2.3.1, 4.2.99.2 | - | -
L-Threonine:NAD+ oxidoreductase | NAD + L-Threonine ⇌ NADH + H+ + L-2-Amino-acetoacetate | cytosol_0 | 1.1.1.103 | 6666666.308629.peg.2599 | -
Acetyl CoA glycine C acetyltransferase | Acetyl-CoA + Glycine ⇌ CoA + L-2-Amino-acetoacetate | cytosol_0 | 2.3.1.29 | - | -
L threonine ammonia lyase 2 oxobutanoate forming | L-Threonine → NH3 + 2-Oxobutyrate | cytosol_0 | 4.3.1.19 | 6666666.308629.peg.3663 | -
O phospho L serine phosphohydrolase | H2O + phosphoserine → Phosphate + L-Serine | cytosol_0 | 3.1.3.3 | 6666666.308629.peg.1090 or 6666666.308629.peg.1891 | -
5,10-Methylenetetrahydrofolate:glycine hydroxymethyltransferase | H2O + Glycine + 5-10-Methylenetetrahydrofolate ⇌ L-Serine + Tetrahydrofolate | cytosol_0 | 2.1.2.1 | 6666666.308629.peg.3430 or 6666666.308629.peg.3430 | -
L serine hydro lyase adding 1 C indol 3 ylglycerol 3 phosphate L tryptophan and glyceraldehyde 3 phosphate forming | L-Serine + Indoleglycerol phosphate → H2O + L-Tryptophan + Glyceraldehyde3-phosphate | cytosol_0 | 4.2.1.20 | - | -
L-Serine:glyoxylate aminotransferase | Glyoxalate + L-Serine → Glycine + Hydroxypyruvate | cytosol_0 | 2.6.1.45 | 6666666.308629.peg.3425 | -
glycine oxygen oxidoreductase deaminating | H2O + O2 + Glycine → NH3 + H2O2 + Glyoxalate | cytosol_0 | 1.4.3.19, 1.4.3.2, 1.4.3.3 | 6666666.308629.peg.4194 or 6666666.308629.peg.617 | -
Succinyl-CoA:glycine C-succinyl-transferase(decarboxylating) | Glycine + H+ + Succinyl-CoA → CoA + CO2 + 5-Aminolevulinate | cytosol_0 | 2.3.1.37 | - | -
L-Arginine:glycine amidinotransferase | Glycine + L-Arginine ⇌ Ornithine + Glycocyamine | cytosol_0 | 2.1.4.1 | 6666666.308629.peg.890 or 6666666.308629.peg.4222 or 6666666.308629.peg.890 or 6666666.308629.peg.4222 | -
D Glycerate NAD plus 2 oxidoreductase | NAD + Glycerate ⇌ NADH + H+ + Hydroxypyruvate | cytosol_0 | 1.1.1.26, 1.1.1.29, 1.1.1.81 | - | -
L serine hydro lyase adding hydrogen sulfide L cysteine forming | L-Serine + H+ + H2S ⇌ H2O + L-Cysteine | cytosol_0 | 4.2.1.22 | - | -
L-serine ammonia-lyase | L-Serine → NH3 + Pyruvate | cytosol_0 | 4.2.1.13, 4.3.1.17, 4.3.1.19 | 6666666.308629.peg.1276 | -
S aminomethyldihydrolipoylprotein 6S tetrahydrofolate aminomethyltransferase ammonia forming | Tetrahydrofolate + S-Aminomethyldihydrolipoylprotein → NH3 + 5-10-Methylenetetrahydrofolate + Dihydrolipolprotein | cytosol_0 | 2.1.2.10 | 6666666.308629.peg.2517 or 6666666.308629.peg.1429 or 6666666.308629.peg.1066 | -
dihydrolipoylprotein:NAD+ oxidoreductase | NAD + Dihydrolipolprotein ⇌ NADH + H+ + Lipoylprotein | cytosol_0 | 1.8.1.4 | 6666666.308629.peg.2517 | -
rxn12191 | NADP + Choline ⇌ NADPH + H+ + Betaine aldehyde | cytosol_0 | 1.1.1.-, 1.1.1.1 | - | -
choline dehydrogenase | NAD + Choline ⇌ NADH + H+ + Betaine aldehyde | cytosol_0 | 1.1.1.1 | - | -
3-Phosphoserine:2-oxoglutarate aminotransferase | 2-Oxoglutarate + phosphoserine ⇌ L-Glutamate + 3-Phosphonooxypyruvate | cytosol_0 | 2.6.1.52 | - | -
3-Phospho-D-glycerate:NAD+ 2-oxidoreductase | NAD + 3-Phosphoglycerate ⇌ NADH + H+ + 3-Phosphonooxypyruvate | cytosol_0 | 1.1.1.95 | 6666666.308629.peg.1089 or 6666666.308629.peg.3426 | -
ATP:(R)-glycerate 3-phosphotransferase | ATP + Glycerate ⇌ ADP + H+ + 3-Phosphoglycerate | cytosol_0 | 2.7.1.31 | 6666666.308629.peg.3429 | -

Subsystem: Glycine, serine and threonine metabolism